Benzoate degradation in Pelotomaculum thermopropionicum SI
Subsystem of Pelotomaculum_0 (cgj-tang/MAMBO_MCMC_run), a genome-scale metabolic model of Pelotomaculum thermopropionicum SI. It holds 3 reactions and 2 genes.
The model file names no subsystems; reactions are grouped by the subsystem or pathway that their identifiers have in BiGG, VMH, KEGG or MetaCyc, so a group may be only a fragment of its pathway.

1. (S)-3-Hydroxybutanoyl-CoA:NADP+ oxidoreductase, EC 1.1.1.157
   NADP + (S)-3-Hydroxybutyryl-CoA <-> NADPH + H+ + Acetoacetyl-CoA  (cytosol_0)
   Genes: (fig|370438.4.peg.308) or (fig|370438.4.peg.308)

2. rxn11610, EC 3.7.1.-
   H2O + 4-Carboxy-2-hydroxymuconate semialdehyde <-> Formate + H+ + 4-Methylene-2-oxoglutarate  (cytosol_0)
   Genes: fig|370438.4.peg.1073

3. rxn03873, EC 3.7.1.-, 3.7.1.21
   2 H2O + 6-Ketoxycyclohex-1-ene-1-carboxyl-CoA <-> H+ + 3-Hydroxypimelyl-CoA  (cytosol_0)
   Genes: fig|370438.4.peg.1073